Organism: Tannerella forsythia
Category: Metabolite Pathway / Metabolic
Propagated by homology from SMP0001058

## Description
Phospholipids are membrane components in E. coli. The major phospholipids of E. coli are phosphatidylethanolamine, phosphatidylglycerol, and cardiolipin. All phospholipids contain sn-glycerol-3-phosphate esterified with fatty acids at the sn-1 and sn-2 positions. The reaction starts from a glycerone phosphate (dihydroxyacetone phosphate) produced in glycolysis. The glycerone phosphate is transformed into an sn-glycerol 3-phosphate (glycerol 3 phosphate) by NADPH-driven glycerol-3-phosphate dehydrogenase. sn-Glycerol 3-phosphate is transformed to a 1-acyl-sn-glycerol 3-phosphate (lysophosphatidic acid). This can be achieved by an sn-glycerol-3-phosphate acyltransferase that interacts either with a long-chain acyl-CoA or with an acyl-[acp]. The 1-acyl-sn-glycerol 3-phosphate is transformed into a 1,2-diacyl-sn-glycerol 3-phosphate (phosphatidic acid) through a 1-acylglycerol-3-phosphate O-acyltransferase. This compound is then converted into a CPD-diacylglycerol through a CTP phosphatidate cytididyltransferase. CPD-diacylglycerol can be transformed either into an L-1-phosphatidylserine or an L-1-phosphatidylglycerol-phosphate through a phosphatidylserine synthase or a phosphatidylglycerophosphate synthase, respectively. The L-1-phosphatidylserine transforms into L-1-phosphatidylethanolamine through a phosphatidylserine decarboxylase. On the other hand, L-1-phosphatidylglycerol-phosphate gets transformed into an L-1-phosphatidyl-glycerol through a phosphatidylglycerophosphatase. These 2 products combine to produce a cardiolipin and an ethanolamine. The L-1 phosphatidyl-glycerol can also interact with cardiolipin synthase resulting in a glycerol and a cardiolipin.

## Proteins
Glycerol-3-phosphate dehydrogenase; 1-acyl-sn-glycerol-3-phosphate acyltransferase; Phosphatidate cytidylyltransferase; Thioredoxin; 1,4-alpha-glucan branching enzyme GlgB; Cardiolipin synthase; Pyruvate dehydrogenase

## Genes in the diagram
gpsA, CLI86_02980, EII41_05360, cdsA, EII40_08765, EII41_12030, EII40_11420, EII41_09270, glgB, cls

## Metabolites
acyl-[acp] ; a holo-[acyl-carrier protein]; Antigen; Carbon dioxide; CDP-DG(14:0/16:1(9Z)); CDP-DG(18:1(9Z)/14:0); CL(14:0/16:1(9Z)/18:1(9Z)/14:0); Coenzyme A; Cytidine monophosphate; Cytidine triphosphate; Dihydroxyacetone phosphate; Ethanolamine; Glycerol; Glycerol 3-phosphate; Hydrogen Ion; L-Serine; LysoPA(14:0/0:0); NADP; NADPH; PA(14:0/16:1(9Z)); Palmitoleyl-CoA; PE(14:0/16:1(9Z)); PG(14:0/16:1(9Z)); PG(18:1(9Z)/14:0); PGP(18:1(9Z)/14:0); Phosphate; Protein; PS(14:0/16:1(9Z)); Pyrophosphate; Tetradecanoyl-CoA ; Thioredoxin; Water

## Reactions among these elements
1. PG(18:1(9Z)/14:0) + PG(14:0/16:1(9Z)) => Glycerol + CL(14:0/16:1(9Z)/18:1(9Z)/14:0); catalysed by cardiolipin synthase
2. LysoPA(14:0/0:0) + Palmitoleyl-CoA => Coenzyme A + PA(14:0/16:1(9Z)); catalysed by 1-Acyl-sn-glycerol-3-phosphate acyltransferase
3. PA(14:0/16:1(9Z)) + Hydrogen Ion + Cytidine triphosphate => Pyrophosphate + CDP-DG(14:0/16:1(9Z)); catalysed by Phosphatidate cytidylyltransferase

Pathway: Phospholipid Biosynthesis CL(14:0/16:1(9Z)/18:1(9Z)/14:0) (SMP0608580)